EhellemSwiss (maureencarey/paradigm): Exchange and demand reactions
Organism: an organism or community that the file does not name
140 reactions.

Boundary reactions, cytosol, both ways: lipid.
Boundary reactions, extracellular space, both ways: L-Arabinose; L-Aspartate; Dodecanoate (n-C12:0); Phosphoethanolamine KDO(2)-lipid (A); Iron (Fe3+); Isethionic acid; Potassium; Sodium; (O16 antigen)x4 core oligosaccharide lipid A; Protoheme C34H30FeN4O4; Putrescine; Taurine C2H7NO3S; L-Threonine; Tetradecanoate (n-C14:0); Urea; Zinc; H+; Citrate; Cold adapted KDO(2)-lipid (A); Core oligosaccharide lipid A diphosphate; Reduced glutathione; L-Histidine; L-Isoleucine; L-Lysine; Magnesium; Manganese; Molybdate; Nitrate; Octadecenoate (n-C18:1); Sulfate; Sulfoacetate; Trehalose; KDO(2)-lipid IV(A); H2O; Ergosterol; Hexadecanoate (n-C16:0); Hexadecenoate (n-C16:1); Octadecanoate (n-C18:0); L-Glutamate; D-Ribose; Sulfite; Zymosterol; D-Glucose; Iron; Spermidine; Bicarbonate; D-Xylose; Thiosulfate; Calcium; L-Arginine; D-Galactose; D-Methionine; Fe2+; L-Alanine; Cys Gly; L-Glutamine; L-Leucine; L-Valine; Nickel; Two linked disacharide pentapeptide and tripeptide murein units (uncrosslinked, middle of chain); Phosphatidylethanolamine (18:0/18:2(9Z,12Z)); Phosphatidylethanolamine (18:1(11Z)/18:2(9Z,12Z)); Phosphatidylethanolamine (18:1(11Z)/18:3(5Z,9Z,12Z)); Phosphatidylethanolamine (18:1(9Z)/18:1(9Z)); Phosphatidylethanolamine (18:1(9Z)/18:4(5Z,9Z,12Z,15Z)); Phosphatidylglycerophosphate (1-(11Z)-octadecenoyl,2-hexadecanoyl, 18:1(11Z)/16:0); R Acetoin; L-Cysteate; L-Methionine; Methanesulfonate; Decanoate (n-C10:0); Butanesulfonate; (enterobacterial common antigen)x4 core oligosaccharide lipid A; Ethanesulfonate; Hexanoate (n-C6:0); Core oligosaccharide lipid A; KDO(2)-lipid (A); Octanoate (n-C8:0); Tungstate; Fecosterol; Peptide; 1' Phosphoethanolamin lipidIVa; Chromate; Two disacharide linked murein units, pentapeptide corsslinked tripeptide (A2pm->A2pm) (middle of chain); 1-Phosphatidyl-D-myo-inositol (1-(9Z)-octadecenoyl,2-hexadecanoyl, 18:1(9Z)/16:0); Phosphatidylethanolamine (18:0/18:1(9Z)); Phosphatidylethanolamine (18:1(9Z)/18:2(9Z,12Z)); Phosphatidylglycerol (1-(11Z)-octadecenoyl,2-hexadecanoyl, 18:1(11Z)/16:0); Phosphatidylglycerol (1-(9Z)-octadecenoyl,2-hexadecanoyl, 18:1(9Z)/16:0); Phosphatidylglycerophosphate (1-(9Z)-octadecenoyl,2-hexadecanoyl, 18:1(9Z)/16:0); Ferrichrome C24H38FeN9O11; Tetradecenoate (n-C14:1); 4-Amino-4-deoxy-L-arabinose modified core oligosaccharide lipid A; Episterol; Co2+; Phosphatidylethanolamine (18:0/18:3(5Z,9Z,12Z)); Phosphatidylethanolamine (18:0/18:4(5Z,9Z,12Z,15Z)); Phosphatidylethanolamine (18:1(11Z)/18:1(9Z)); Phosphatidylethanolamine (18:1(11Z)/18:4(5Z,9Z,12Z,15Z)); Phosphatidylethanolamine (18:2(9Z,12Z)/18:3(5Z,9Z,12Z)); Lanosterol; 1-Phosphatidyl-D-myo-inositol (1-(11Z)-octadecenoyl,2-hexadecanoyl, 18:1(11Z)/16:0); Phosphatidylethanolamine (18:1(9Z)/18:3(5Z,9Z,12Z)); Phosphatidylglycerol (ditetradec-7-enoyl, n-C14:1); Phosphatidylglycerol (dioctadecanoyl, n-C18:0); Phosphatidylglycerophosphate (ditetradecanoyl, n-C14:0); Heptosyl-glucosyl-heptosyl-heptosyl-kdo2-lipidA; Heptosyl-glucosyl-heptosyl-heptosyl-kdo2-lipidA (glucosediamine); 1,2-ditetradecanoyl-sn-glycerol 3-phosphate; 1,2-dihexadecanoyl-sn-glycerol 3-phosphate; Phosphatidylethanolamine (ditetradecanoyl, n-C14:0); Phosphatidylglycerol (dihexadecanoyl, n-C16:0); Phosphatidylglycerophosphate (didodecanoyl, n-C12:0); Phosphatidylglycerophosphate (ditetradec-7-enoyl, n-C14:1); 1,2-dihexadec-9-enoyl-sn-glycerol 3-phosphate; Phosphatidylethanolamine (ditetradec-7-enoyl, n-C14:1); Phosphatidylglycerol (dihexadec-9-enoyl, n-C16:1); Phosphatidylglycerophosphate (dihexadecanoyl, n-C16:0); Phosphatidylglycerophosphate (dioctadec-11-enoyl, n-C18:1); 1,2-ditetradec-7-enoyl-sn-glycerol 3-phosphate; Periplasmic lipid A binding protein; 1' Phosphoethanolamin lipidIVa; Phosphatidylethanolamine (dihexadecanoyl, n-C16:0); Phosphatidylethanolamine (dihexadec-9enoyl, n-C16:1); Phosphatidylglycerol (didodecanoyl, n-C12:0); Phosphatidylglycerol (ditetradecanoyl, n-C14:0); Phosphatidylglycerol (dioctadec-11-enoyl, n-C18:1); Phosphatidylglycerophosphate (dihexadec-9-enoyl, n-C16:1); Phosphatidylglycerophosphate (dioctadecanoyl, n-C18:0); 1,2-didodecanoyl-sn-glycerol 3-phosphate; 1,2-dioctadecanoyl-sn-glycerol 3-phosphate; 1,2-dioctadec-11-enoyl-sn-glycerol 3-phosphate; Phosphatidylethanolamine (didodecanoyl, n-C12:0); Phosphatidylethanolamine (dioctadecanoyl, n-C18:0); Phosphatidylethanolamine (dioctadec-11-enoyl, n-C18:1); Two linked disacharide tripeptide murein units (uncrosslinked, middle of chain); Two disacharide linked murein units, tripeptide crosslinked tripeptide (A2pm->A2pm) (middle of chain); Adenosine 3',5'-bisphosphate.
Boundary reactions, extracellular, both ways: protein.